CDP-diacylglycerol biosynthesis III in an organism or community that the file does not name
Subsystem of filtered-Reactions.tbl (DriesClose/Validation-PaRMMoSaHN), a genome-scale metabolic model of an organism or community that the file does not name. It holds 17 reactions and 2 genes.

- H+ + NADH + Glycerone-phosphate => NAD + Glycerol-3-phosphate in the cytosol. sn-Glycerol-3-phosphate:NAD+ 2-oxidoreductase (EC 1.1.1.8), encoded by EABAIN_07195.
- H+ + NADPH + Glycerone-phosphate => NADP + Glycerol-3-phosphate in the cytosol. sn-Glycerol-3-phosphate:NADP+ 2-oxidoreductase (EC 1.1.1.94), encoded by EABAIN_07195.
- CTP + 1,2-diacyl-sn-glycerol 3-phosphate <=> PPi + H+ + CDP-diacylglycerol in the cytosol. CTP:phosphatidate cytidyltransferase (EC 2.7.7.41), encoded by EABAIN_11735.
- CTP + 1,2-didodecanoyl-sn-glycerol 3-phosphate => PPi + H+ + CDP-1,2-didodecanoylglycerol in the cytosol. CDP-diacylglycerol synthetase (n-C12:0) (EC 2.7.7.41), encoded by EABAIN_11735.
- CTP + 1,2-ditetradecanoyl-sn-glycerol 3-phosphate => PPi + H+ + CDP-1,2-ditetradecanoylglycerol in the cytosol. CDP-diacylglycerol synthetase (n-C14:0) (EC 2.7.7.41), encoded by EABAIN_11735.
- CTP + 1,2-ditetradec-7-enoyl-sn-glycerol 3-phosphate => PPi + H+ + CDP-1,2-ditetradec-7-enoylglycerol in the cytosol. CDP-diacylglycerol synthetase (n-C14:1) (EC 2.7.7.41), encoded by EABAIN_11735.
- CTP + 1,2-dihexadecanoyl-sn-glycerol 3-phosphate => PPi + H+ + CDP-1,2-dihexadecanoylglycerol in the cytosol. CDP-diacylglycerol synthetase (n-C16:0) (EC 2.7.7.41), encoded by EABAIN_11735.
- CTP + 1,2-dihexadec-9-enoyl-sn-glycerol 3-phosphate => PPi + H+ + CDP-1,2-dihexadec-9-enoylglycerol in the cytosol. CDP-diacylglycerol synthetase (n-C16:1) (EC 2.7.7.41), encoded by EABAIN_11735.
- CTP + 1,2-dioctadecanoyl-sn-glycerol 3-phosphate => PPi + H+ + CDP-1,2-dioctadecanoylglycerol in the cytosol. CDP-diacylglycerol synthetase (n-C18:0) (EC 2.7.7.41), encoded by EABAIN_11735.
- CTP + 1,2-dioctadec-11-enoyl-sn-glycerol 3-phosphate => PPi + H+ + CDP-1,2-dioctadec-11-enoylglycerol in the cytosol. CDP-diacylglycerol synthetase (n-C18:1) (EC 2.7.7.41), encoded by EABAIN_11735.
- CTP + 1,2-diisoheptadecanoyl-sn-glycerol 3-phosphate <=> PPi + H+ + CDP-1,2-diisoheptadecanoylglycerol in the cytosol. isoheptadecanoyl-phosphatidate cytidylyltransferase (EC 2.7.7.41), encoded by EABAIN_11735.
- CTP + 1,2-dianteisoheptadecanoyl-sn-glycerol 3-phosphate <=> PPi + H+ + CDP-1,2-dianteisoheptadecanoylglycerol in the cytosol. anteisoheptadecanoyl-phosphatidate cytidylyltransferase (EC 2.7.7.41), encoded by EABAIN_11735.
- CTP + 1,2-diisotetradecanoyl-sn-glycerol 3-phosphate <=> PPi + H+ + CDP-1,2-diisotetradecanoylglycerol in the cytosol. isotetradecanoyl-phosphatidate cytidylyltransferase (EC 2.7.7.41), encoded by EABAIN_11735.
- CTP + 1,2-diisopentadecanoyl-sn-glycerol 3-phosphate <=> PPi + H+ + CDP-1,2-diisopentadecanoylglycerol in the cytosol. isopentadecanoyl-phosphatidate cytidylyltransferase (EC 2.7.7.41), encoded by EABAIN_11735.
- CTP + 1,2-dianteisopentadecanoyl-sn-glycerol 3-phosphate <=> PPi + H+ + CDP-1,2-dianteisopentadecanoylglycerol in the cytosol. anteisopentadecanoyl-phosphatidate cytidylyltransferase (EC 2.7.7.41), encoded by EABAIN_11735.
- CTP + 1,2-diisohexadecanoyl-sn-glycerol 3-phosphate <=> PPi + H+ + CDP-1,2-diisohexadecanoylglycerol in the cytosol. isohexadecanoyl-phosphatidate cytidylyltransferase (EC 2.7.7.41), encoded by EABAIN_11735.
- CTP + 2-O-(3’-hydroxy)geranyl-3-O-geranyl-sn-glycerol => PPi + CDP-2-O-(3’-hydroxy)geranyl-3-O-geranyl-sn-glycerol in the cytosol. CDP-2-O-(3'-hydroxy)geranyl-3-O-geranyl-sn-glycerol synthase (EC 2.7.7.41), encoded by EABAIN_11735.